2-Oxocarboxylic acid metabolism - Haloterrigena alkaliphila
KEGG pathway hakz01210
Organism: Haloterrigena alkaliphila (Prokaryotes > Archaea > Methanobacteriota > Haloterrigena)
Genes are placed on KEGG's reference pathway by orthology. The organism may not use every step.
Class: Pathway map

[Valine/isoleucine biosynthesis, pyruvate => valine / 2-oxobutanoate => isoleucine (module M00019, complete in this genome)]
1) Pyruvate => (S)-2-Acetolactate. (S)-2-Acetolactate + CO2 <=> 2 Pyruvate (R00226, EC 2.2.1.6). Catalysed by acetolactate synthase I/II/III large subunit: ilvB (J0X25_02040), J0X25_03290, J0X25_10860; acetolactate synthase I/III small subunit: ilvN (J0X25_02035).
2) (S)-2-Acetolactate <=> 3-Hydroxy-3-methyl-2-oxobutanoic acid (R05071, EC 1.1.1.86). Catalysed by ketol-acid reductoisomerase: ilvC (J0X25_02030), ilvC (J0X25_09285).
3) 3-Hydroxy-3-methyl-2-oxobutanoic acid => (R)-2,3-Dihydroxy-3-methylbutanoate. (R)-2,3-Dihydroxy-3-methylbutanoate + NADP+ <=> 3-Hydroxy-3-methyl-2-oxobutanoic acid + NADPH + H+ (R04440, EC 1.1.1.86). Catalysed by ketol-acid reductoisomerase: ilvC.
- Alternative to steps 2-3: (S)-2-Acetolactate => (R)-2,3-Dihydroxy-3-methylbutanoate. (R)-2,3-Dihydroxy-3-methylbutanoate + NADP+ <=> (S)-2-Acetolactate + NADPH + H+ (R04439, EC 1.1.1.86). Catalysed by ketol-acid reductoisomerase: ilvC.
4) (R)-2,3-Dihydroxy-3-methylbutanoate => 3-Methyl-2-oxobutanoic acid. (R)-2,3-Dihydroxy-3-methylbutanoate <=> 3-Methyl-2-oxobutanoic acid + H2O (R04441, EC 4.2.1.9). Catalysed by dihydroxy-acid dehydratase: ilvD (J0X25_02420), ilvD (J0X25_17135).
5) 3-Methyl-2-oxobutanoic acid <=> L-Valine. L-Valine + 2-Oxoglutarate <=> 3-Methyl-2-oxobutanoic acid + L-Glutamate (R01214, EC 2.6.1.42). Catalysed by branched-chain amino acid aminotransferase: J0X25_01655, J0X25_13690.
6) New starting compound: 2-Oxobutanoate => (S)-2-Aceto-2-hydroxybutanoate. Pyruvate + 2-Oxobutanoate <=> (S)-2-Aceto-2-hydroxybutanoate + CO2 (R08648, EC 2.2.1.6). Catalysed by acetolactate synthase I/II/III large subunit: ilvB, J0X25_03290, J0X25_10860; acetolactate synthase I/III small subunit: ilvN.
7) (S)-2-Aceto-2-hydroxybutanoate <=> (R)-3-Hydroxy-3-methyl-2-oxopentanoate (R05069, EC 1.1.1.86). Catalysed by ketol-acid reductoisomerase: ilvC.
8) (R)-3-Hydroxy-3-methyl-2-oxopentanoate => (R)-2,3-Dihydroxy-3-methylpentanoate. (R)-2,3-Dihydroxy-3-methylpentanoate + NADP+ <=> (R)-3-Hydroxy-3-methyl-2-oxopentanoate + NADPH + H+ (R05068, EC 1.1.1.86). Catalysed by ketol-acid reductoisomerase: ilvC.
9) (R)-2,3-Dihydroxy-3-methylpentanoate => (S)-3-Methyl-2-oxopentanoic acid. (R)-2,3-Dihydroxy-3-methylpentanoate <=> (S)-3-Methyl-2-oxopentanoic acid + H2O (R05070, EC 4.2.1.9). Catalysed by dihydroxy-acid dehydratase: ilvD.
10) (S)-3-Methyl-2-oxopentanoic acid <=> L-Isoleucine. L-Isoleucine + 2-Oxoglutarate <=> (S)-3-Methyl-2-oxopentanoic acid + L-Glutamate (R02199, EC 2.6.1.42). Catalysed by branched-chain amino acid aminotransferase: J0X25_01655, J0X25_13690.

[Citrate cycle, first carbon oxidation, oxaloacetate => 2-oxoglutarate (module M00010, complete in this genome)]
1) Oxaloacetate + Acetyl-CoA => Citrate. Citrate + CoA <=> Acetyl-CoA + H2O + Oxaloacetate (R00351, EC 2.3.3.5). Catalysed by 2-methylcitrate synthase: J0X25_02925.
2) Citrate => Isocitrate. Citrate <=> cis-Aconitate + H2O (R01325, EC 4.2.1.3). Catalysed by aconitate hydratase A / 2-methylisocitrate dehydratase: J0X25_04615, acnA (J0X25_15185). Then: Isocitrate <=> cis-Aconitate + H2O (R01900, EC 4.2.1.3). Catalysed by aconitate hydratase A / 2-methylisocitrate dehydratase: J0X25_04615, acnA. Alternatively: Citrate <=> Isocitrate (R01324, EC 4.2.1.3). Catalysed by aconitate hydratase A / 2-methylisocitrate dehydratase: J0X25_04615, acnA.
3) Isocitrate => 2-Oxoglutarate. Isocitrate + NADP+ <=> Oxalosuccinate + NADPH + H+ (R01899, EC 1.1.1.42). Catalysed by isocitrate dehydrogenase: icd (J0X25_10125). Then: Oxalosuccinate <=> 2-Oxoglutarate + CO2 (R00268, EC 1.1.1.42). Catalysed by isocitrate dehydrogenase: icd. Alternatively: Isocitrate + NADP+ <=> 2-Oxoglutarate + CO2 + NADPH + H+ (R00267, EC 1.1.1.42). Catalysed by isocitrate dehydrogenase: icd.

[Ornithine biosynthesis, mediated by LysW, glutamate => ornithine (module M00763, complete in this genome)]
1) L-Glutamate => LysW-L-glutamate. L-Glutamate + alpha-Aminoadipate carrier protein LysW + ATP <=> LysW-L-glutamate + ADP + Orthophosphate (R10929, EC 6.3.2.60). Catalysed by glutamate---[amino group carrier protein] ligase: lysX (J0X25_08135).
2) LysW-L-glutamate => LysW-L-glutamyl 5-phosphate. LysW-L-glutamate + ATP <=> LysW-L-glutamyl 5-phosphate + ADP (R10930, EC 2.7.2.19). Catalysed by [amino group carrier protein]-L-2-aminoadipate/L-glutamate 6-kinase: J0X25_08125.
3) LysW-L-glutamyl 5-phosphate => LysW-L-glutamate 5-semialdehyde. LysW-L-glutamyl 5-phosphate + NADPH + H+ <=> LysW-L-glutamate 5-semialdehyde + NADP+ + Orthophosphate (R10931, EC 1.2.1.106). Catalysed by [amino group carrier protein]-6-phospho-L-2-aminoadipate/5-phospho-L-glutamate reductase: argC (J0X25_08130).
4) LysW-L-glutamate 5-semialdehyde => LysW-L-ornithine. LysW-L-glutamate 5-semialdehyde + L-Glutamate <=> LysW-L-ornithine + 2-Oxoglutarate (R10932, EC 2.6.1.-). Catalysed by [amino-group carrier protein]-gamma-(L-lysyl/L-ornithyl)-L-glutamate aminotransferase: J0X25_08120.
5) LysW-L-ornithine => L-Ornithine. LysW-L-ornithine + H2O <=> L-Ornithine + alpha-Aminoadipate carrier protein LysW (R10933, EC 3.5.1.132). Catalysed by [amino group carrier protein]-lysine/ornithine hydrolase: J0X25_08115.

[Isoleucine biosynthesis, pyruvate => 2-oxobutanoate (module M00535, complete in this genome)]
1) Pyruvate => (R)-2-Methylmalate. Acetyl-CoA + Pyruvate + H2O <=> (R)-2-Methylmalate + CoA (R07399, EC 2.3.3.21). Catalysed by (R)-citramalate synthase: J0X25_00290.
2) (R)-2-Methylmalate => 2-Methylmaleate. (R)-2-Methylmalate <=> 2-Methylmaleate + H2O (R03896, EC 4.2.1.35). Catalysed by 3-isopropylmalate/(R)-2-methylmalate dehydratase large subunit: leuC (J0X25_02020); 3-isopropylmalate/(R)-2-methylmalate dehydratase small subunit: leuD (J0X25_02015).
3) 2-Methylmaleate => D-erythro-3-Methylmalate. 2-Methylmaleate + H2O <=> D-erythro-3-Methylmalate (R03898, EC 4.2.1.35). Catalysed by 3-isopropylmalate/(R)-2-methylmalate dehydratase large subunit: leuC; 3-isopropylmalate/(R)-2-methylmalate dehydratase small subunit: leuD.
4) D-erythro-3-Methylmalate => 2-Oxobutanoate. 2-Oxobutanoate + CO2 + NADH + H+ <=> D-erythro-3-Methylmalate + NAD+ (R00994, EC 1.1.1.85). Catalysed by 3-isopropylmalate dehydrogenase: J0X25_02005.

[Leucine biosynthesis, 2-oxoisovalerate => 2-oxoisocaproate (module M00432, complete in this genome)]
1) 3-Methyl-2-oxobutanoic acid + Acetyl-CoA => alpha-Isopropylmalate. alpha-Isopropylmalate + CoA <=> Acetyl-CoA + 3-Methyl-2-oxobutanoic acid + H2O (R01213, EC 2.3.3.13). Catalysed by 2-isopropylmalate synthase: J0X25_02045.
2) alpha-Isopropylmalate => (2R,3S)-3-Isopropylmalate. alpha-Isopropylmalate <=> 2-Isopropylmaleate + H2O (R03968, EC 4.2.1.33). Catalysed by 3-isopropylmalate/(R)-2-methylmalate dehydratase large subunit: leuC; 3-isopropylmalate/(R)-2-methylmalate dehydratase small subunit: leuD. Then: (2R,3S)-3-Isopropylmalate <=> 2-Isopropylmaleate + H2O (R04001, EC 4.2.1.33). Catalysed by 3-isopropylmalate/(R)-2-methylmalate dehydratase large subunit: leuC; 3-isopropylmalate/(R)-2-methylmalate dehydratase small subunit: leuD.
3) (2R,3S)-3-Isopropylmalate => 4-Methyl-2-oxopentanoate. (2R,3S)-3-Isopropylmalate + NAD+ <=> (2S)-2-Isopropyl-3-oxosuccinate + NADH + H+ (R04426, EC 1.1.1.85). Catalysed by 3-isopropylmalate dehydrogenase: J0X25_02005. Then: 4-Methyl-2-oxopentanoate + CO2 <=> (2S)-2-Isopropyl-3-oxosuccinate (R01652). Non-enzymatic.

[Lysine biosynthesis, mediated by LysW, 2-aminoadipate => lysine (module M00031, partly present)]
1) L-2-Aminoadipate => LysW-gamma-L-alpha-aminoadipate. Reaction R09775. No gene is listed for this step.
2) LysW-gamma-L-alpha-aminoadipate => LysW-gamma-L-alpha-aminoadipyl 6-phosphate. LysW-gamma-L-alpha-aminoadipate + ATP <=> LysW-gamma-L-alpha-aminoadipyl 6-phosphate + ADP (R09776, EC 2.7.2.17). Catalysed by [amino group carrier protein]-L-2-aminoadipate/L-glutamate 6-kinase: J0X25_08125.
3) LysW-gamma-L-alpha-aminoadipyl 6-phosphate => LysW-gamma-L-alpha-aminoadipate 6-semialdehyde. LysW-gamma-L-alpha-aminoadipyl 6-phosphate + NADPH + H+ <=> LysW-gamma-L-alpha-aminoadipate 6-semialdehyde + NADP+ + Orthophosphate (R09777, EC 1.2.1.103). Catalysed by [amino group carrier protein]-6-phospho-L-2-aminoadipate/5-phospho-L-glutamate reductase: argC.
4) LysW-gamma-L-alpha-aminoadipate 6-semialdehyde => LysW-gamma-L-lysine. LysW-gamma-L-alpha-aminoadipate 6-semialdehyde + L-Glutamate <=> LysW-gamma-L-lysine + 2-Oxoglutarate (R09778, EC 2.6.1.118). Catalysed by [amino-group carrier protein]-gamma-(L-lysyl/L-ornithyl)-L-glutamate aminotransferase: J0X25_08120.
5) LysW-gamma-L-lysine => L-Lysine. LysW-gamma-L-lysine + H2O <=> L-Lysine + alpha-Aminoadipate carrier protein LysW (R09779, EC 3.5.1.130). Catalysed by [amino group carrier protein]-lysine/ornithine hydrolase: J0X25_08115.

[Ectoine biosynthesis, aspartate => ectoine (module M00033, partly present)]
1) L-Aspartate => 4-Phospho-L-aspartate. ATP + L-Aspartate <=> ADP + 4-Phospho-L-aspartate (R00480, EC 2.7.2.4). Catalysed by aspartate kinase: J0X25_06660.
2) 4-Phospho-L-aspartate => L-Aspartate 4-semialdehyde. L-Aspartate 4-semialdehyde + Orthophosphate + NADP+ <=> 4-Phospho-L-aspartate + NADPH + H+ (R02291, EC 1.2.1.11). Catalysed by aspartate-semialdehyde dehydrogenase: asd (J0X25_16155).
3) L-Aspartate 4-semialdehyde => L-2,4-Diaminobutanoate. L-Glutamate + L-Aspartate 4-semialdehyde <=> 2-Oxoglutarate + L-2,4-Diaminobutanoate (R06977, EC 2.6.1.76). Catalysed by diaminobutyrate-2-oxoglutarate transaminase: J0X25_01280.
4) L-2,4-Diaminobutanoate => N(gamma)-Acetyldiaminobutyrate. Reaction R06978. No gene is listed for this step.
5) N(gamma)-Acetyldiaminobutyrate => Ectoine. Reaction R06979. No gene is listed for this step.

[Further reactions]
- N-Acetylornithine => L-Ornithine. N-Acetylornithine + H2O <=> Acetate + L-Ornithine (R00669, EC 3.5.1.16). Catalysed by acetylornithine deacetylase: J0X25_05305, J0X25_14300.
- Links 2-Oxoglutarate + L-Phenylalanine and L-Glutamate + Phenylpyruvate. L-Phenylalanine + 2-Oxoglutarate <=> Phenylpyruvate + L-Glutamate (R00694, EC 2.6.1.1). Catalysed by aspartate aminotransferase: J0X25_12965, J0X25_16720.
- Links 2-Oxoglutarate + L-Tyrosine and L-Glutamate + 3-(4-Hydroxyphenyl)pyruvate. L-Tyrosine + 2-Oxoglutarate <=> 3-(4-Hydroxyphenyl)pyruvate + L-Glutamate (R00734, EC 2.6.1.1). Catalysed by aspartate aminotransferase: J0X25_12965, J0X25_16720.
- 2-Oxoglutarate => Succinyl-CoA. 2 Reduced ferredoxin + Succinyl-CoA + CO2 + 2 H+ <=> 2 Oxidized ferredoxin + 2-Oxoglutarate + CoA (R01197, EC 1.2.7.11, 1.2.7.3). Catalysed by 2-oxoglutarate/2-oxoacid ferredoxin oxidoreductase subunit alpha: J0X25_16735; 2-oxoglutarate/2-oxoacid ferredoxin oxidoreductase subunit beta: J0X25_16730.
- 2-Oxoglutarate => Succinyl-CoA. 2-Oxoglutarate + CoA + NAD+ <=> Succinyl-CoA + CO2 + NADH + H+ (R08549, EC 1.2.1.105). Catalysed by dihydrolipoyl dehydrogenase: lpdA (J0X25_05790), lpdA (J0X25_09825), lpdA (J0X25_19200).
- 2-Oxoadipate => Glutaryl-CoA. 2-Oxoadipate + CoA + NAD+ <=> Glutaryl-CoA + CO2 + NADH + H+ (R01933, EC 1.2.1.-). Catalysed by dihydrolipoyl dehydrogenase: lpdA.
- Pyruvate => Acetyl-CoA. Pyruvate + CoA + NAD+ <=> Acetyl-CoA + CO2 + NADH + H+ (R00209, EC 1.2.1.104). Catalysed by pyruvate dehydrogenase E1 component subunit alpha: pdhA (J0X25_05815), pdhA (J0X25_09815); pyruvate dehydrogenase E1 component subunit beta: J0X25_05810, J0X25_09820; dihydrolipoyl dehydrogenase: lpdA; pyruvate dehydrogenase E2 component (dihydrolipoyllysine-residue acetyltransferase): J0X25_05805, J0X25_09830.
- Pyruvate => Acetyl-CoA. 2 Reduced ferredoxin + Acetyl-CoA + CO2 + 2 H+ <=> 2 Oxidized ferredoxin + Pyruvate + CoA (R01196, EC 1.2.7.1, 1.2.7.11). Catalysed by pyruvate ferredoxin oxidoreductase alpha subunit: J0X25_14075; pyruvate ferredoxin oxidoreductase beta subunit: J0X25_14080; 2-oxoglutarate/2-oxoacid ferredoxin oxidoreductase subunit alpha: J0X25_16735; 2-oxoglutarate/2-oxoacid ferredoxin oxidoreductase subunit beta: J0X25_16730.
- 3-Methyl-2-oxobutanoic acid => 2-Methylpropanoyl-CoA. 3-Methyl-2-oxobutanoic acid + CoA + NAD+ <=> 2-Methylpropanoyl-CoA + CO2 + NADH + H+ (R01210, EC 1.2.1.25). Catalysed by dihydrolipoyl dehydrogenase: lpdA.
- 2-Oxobutanoate => Propanoyl-CoA. 2 Oxidized ferredoxin + 2-Oxobutanoate + CoA <=> 2 Reduced ferredoxin + Propanoyl-CoA + CO2 + 2 H+ (R01199, EC 1.2.7.1). Catalysed by pyruvate ferredoxin oxidoreductase alpha subunit: J0X25_14075; pyruvate ferredoxin oxidoreductase beta subunit: J0X25_14080.
- 2-Oxobutanoate <=> (S)-2-Aminobutanoate. (S)-2-Aminobutanoate + 2-Oxoglutarate <=> 2-Oxobutanoate + L-Glutamate (R10991, EC 2.6.1.42). Catalysed by branched-chain amino acid aminotransferase: J0X25_01655, J0X25_13690.
- (S)-3-Methyl-2-oxopentanoic acid => (S)-2-Methylbutanoyl-CoA. (S)-3-Methyl-2-oxopentanoic acid + CoA + NAD+ <=> (S)-2-Methylbutanoyl-CoA + CO2 + NADH + H+ (R03171, EC 1.2.1.25). Catalysed by dihydrolipoyl dehydrogenase: lpdA.
- Oxaloacetate <=> L-Aspartate. L-Aspartate + 2-Oxoglutarate <=> Oxaloacetate + L-Glutamate (R00355, EC 2.6.1.1). Catalysed by aspartate aminotransferase: J0X25_12965, J0X25_16720.
- alpha-Isopropylmalate => (2R,3S)-3-Isopropylmalate. (2R,3S)-3-Isopropylmalate <=> alpha-Isopropylmalate (R10170, EC 4.2.1.33). Catalysed by 3-isopropylmalate/(R)-2-methylmalate dehydratase large subunit: leuC; 3-isopropylmalate/(R)-2-methylmalate dehydratase small subunit: leuD.
- (2R,3S)-3-Isopropylmalate => 4-Methyl-2-oxopentanoate. (2R,3S)-3-Isopropylmalate + NAD+ <=> 4-Methyl-2-oxopentanoate + CO2 + NADH + H+ (R10052, EC 1.1.1.85). Catalysed by 3-isopropylmalate dehydrogenase: J0X25_02005.
- 4-Methyl-2-oxopentanoate <=> L-Leucine. L-Leucine + 2-Oxoglutarate <=> 4-Methyl-2-oxopentanoate + L-Glutamate (R01090, EC 2.6.1.42). Catalysed by branched-chain amino acid aminotransferase: J0X25_01655, J0X25_13690.
- 4-Methyl-2-oxopentanoate => 3-Methylbutanoyl-CoA. 4-Methyl-2-oxopentanoate + CoA + NAD+ <=> 3-Methylbutanoyl-CoA + CO2 + NADH + H+ (R01651, EC 1.2.1.25). Catalysed by dihydrolipoyl dehydrogenase: lpdA.
- L-Alanine <=> Pyruvate. L-Alanine + Glyoxylate <=> Pyruvate + Glycine (R00369, EC 2.6.1.44). Catalysed by alanine-glyoxylate transaminase / serine-glyoxylate transaminase / serine-pyruvate transaminase: J0X25_16015.
- 2-(2'-Methylthio)ethylmalic acid <=> 3-(2'-Methylthio)ethylmalic acid (R08620, EC 4.2.1.170). Catalysed by 3-isopropylmalate/(R)-2-methylmalate dehydratase large subunit: leuC.
- Links 2-Oxo-5-methylthiopentanoic acid and Homomethionine. 2-Oxo-5-methylthiopentanoic acid + L-Amino acid <=> Homomethionine + 2-Oxo acid (R08622, EC 2.6.1.-). Catalysed by branched-chain amino acid aminotransferase: J0X25_01655, J0X25_13690.
- 2-(3'-Methylthio)propylmalic acid <=> 3-(3'-Methylthio)propylmalic acid (R08624, EC 4.2.1.170). Catalysed by 3-isopropylmalate/(R)-2-methylmalate dehydratase large subunit: leuC.
- Links 2-Oxo-6-methylthiohexanoic acid and Dihomomethionine. 2-Oxo-6-methylthiohexanoic acid + L-Amino acid <=> Dihomomethionine + 2-Oxo acid (R08626, EC 2.6.1.-). Catalysed by branched-chain amino acid aminotransferase: J0X25_01655, J0X25_13690.
- 2-(4'-Methylthio)butylmalic acid <=> 3-(4'-Methylthio)butylmalic acid (R08628, EC 4.2.1.170). Catalysed by 3-isopropylmalate/(R)-2-methylmalate dehydratase large subunit: leuC.
- 2-(5'-Methylthio)pentylmalic acid <=> 3-(5'-Methylthio)pentylmalic acid (R08634, EC 4.2.1.170). Catalysed by 3-isopropylmalate/(R)-2-methylmalate dehydratase large subunit: leuC.
- 2-(6'-Methylthio)hexylmalic acid <=> 3-(6'-Methylthio)hexylmalic acid (R08641, EC 4.2.1.170). Catalysed by 3-isopropylmalate/(R)-2-methylmalate dehydratase large subunit: leuC.
- 2-(7'-Methylthio)heptylmalic acid <=> 3-(7'-Methylthio)heptylmalic acid (R08645, EC 4.2.1.170). Catalysed by 3-isopropylmalate/(R)-2-methylmalate dehydratase large subunit: leuC.

[Modules complete in this genome]
- Valine/isoleucine biosynthesis, pyruvate => valine / 2-oxobutanoate => isoleucine (M00019)
- Citrate cycle, first carbon oxidation, oxaloacetate => 2-oxoglutarate (M00010)
- Citrate cycle, second carbon oxidation, 2-oxoglutarate => oxaloacetate (M00011)
- Ornithine biosynthesis, mediated by LysW, glutamate => ornithine (M00763)
- Isoleucine biosynthesis, pyruvate => 2-oxobutanoate (M00535)
- Leucine biosynthesis, 2-oxoisovalerate => 2-oxoisocaproate (M00432)
- Pyruvate oxidation, pyruvate => acetyl-CoA (M00307)
